Glutathione metabolism in Escherichia coli RN587 1
Subsystem of AGORA2 Escherichia coli RN587 1, a genome-scale metabolic model of Escherichia coli RN587 1, version 2.01. It holds 8 reactions and 13 genes.

reaction | equation | compartment | EC | gene rule | PMID
5GLUP5T1: (5-Glutamyl)-peptide:amino-acid 5-glutamyltransferase | L-3-Cyanoalanine + L-glutamate + proton <-> gamma-Glutamyl-beta-cyanoalanine + Water | cytosol | 2.3.2.2 | ECRN5871_RS11640 | -
5GLUP5T2: (5-Glutamyl)-peptide:amino-acid 5-glutamyltransferase | L-3-Cyanoalanine + L-glutamate + 2 proton -> gamma-Glutamyl-3-aminopropiononitrile + Carbon dioxide + Water | cytosol | 2.3.2.2 | ECRN5871_RS11640 | -
AMPTASECG: Alanyl Aminopeptidase (Cys-Gly) | L-cysteinylglycine + Water -> L-cysteine + Glycine | cytosol | 3.4.11.1, 3.4.11.2, 3.4.11.23, 3.4.13.-, 3.4.13.18 | ECRN5871_RS17280 or ECRN5871_RS15805 or ECRN5871_RS06560 or ECRN5871_RS18650 or ECRN5871_RS22165 or ECRN5871_RS19345 or ECRN5871_RS07380 or (ECRN5871_RS15955 or ECRN5871_RS19345) | -
GLUCYS: Gamma-Glutamylcysteine Synthetase | ATP + L-cysteine + L-glutamate -> ADP + gamma-L-Glutamyl-L-cysteine + proton + hydrogenphosphate | cytosol | 6.3.2.2 | ECRN5871_RS08025 | -
GTHS: Glutathione Synthetase | ATP + gamma-L-Glutamyl-L-cysteine + Glycine -> ADP + Reduced glutathione + proton + hydrogenphosphate | cytosol | 6.3.2.3 | ECRN5871_RS09205 | -
GTHP: Glutathione Peroxidase | 2 Reduced glutathione + Hydrogen peroxide -> Oxidized glutathione + 2 Water | cytosol | 1.11.1.9 | ECRN5871_RS01760 | -
GTHRD: glutathione disulfide reductase | 2 Reduced glutathione + Nicotinamide adenine dinucleotide phosphate <-> Oxidized glutathione + proton + Nicotinamide adenine dinucleotide phosphate - reduced | cytosol | 1.8.1.7 | ECRN5871_RS11885 | -
GGTA: Gamma-glutamyltransferase | L-cysteinylglycine + L-glutamate -> Reduced glutathione + Water | cytosol | 2.3.2.2 | ECRN5871_RS11640 | -